A KEGG organism pathway
Organism: Eublepharis macularius (Leopard gecko) (Eukaryotes > Animals > Reptiles > Squamata)
Projected from a reference pathway through KEGG orthologs, so not all of it need apply to this organism.

Reaction sequence 1
1. Glycerone phosphate <=> D-Glyceraldehyde 3-phosphate. D-Glyceraldehyde 3-phosphate <=> Glycerone phosphate (R01015, EC 5.3.1.1). Catalysed by triosephosphate isomerase (TIM): TPI1 (129345708).
2. D-Glyceraldehyde 3-phosphate <=> 3-Phospho-D-glyceroyl phosphate. D-Glyceraldehyde 3-phosphate + Orthophosphate + NAD+ <=> 3-Phospho-D-glyceroyl phosphate + NADH + H+ (R01061, EC 1.2.1.12). Catalysed by glyceraldehyde 3-phosphate dehydrogenase (phosphorylating): GAPDH (129345357).
3. 3-Phospho-D-glyceroyl phosphate <=> 3-Phospho-D-glycerate. ATP + 3-Phospho-D-glycerate <=> ADP + 3-Phospho-D-glyceroyl phosphate (R01512, EC 2.7.2.3). Catalysed by phosphoglycerate kinase: PGK1 (129341432).
4. 3-Phospho-D-glycerate <=> 2-Phospho-D-glycerate. 2-Phospho-D-glycerate <=> 3-Phospho-D-glycerate (R01518, EC 5.4.2.11). Catalysed by 2,3-bisphosphoglycerate-dependent phosphoglycerate mutase: PGAM1 (129332583), PGAM2 (129342439).
5. 2-Phospho-D-glycerate <=> Phosphoenolpyruvate. 2-Phospho-D-glycerate <=> Phosphoenolpyruvate + H2O (R00658, EC 4.2.1.11). Catalysed by enolase 1/2/3: ENO3 (129340386), ENO1 (129344507), ENO2 (129345614); enolase 4: ENO4 (129332689).
6. Phosphoenolpyruvate => Pyruvate. ATP + Pyruvate <=> ADP + Phosphoenolpyruvate (R00200, EC 2.7.1.40). Catalysed by pyruvate kinase: PKM (129345191); pyruvate kinase isozymes R/L: PKLR (129339682).

Reaction sequence 2
1. Ammonia => Carbamoyl phosphate. 2 ATP + Ammonia + CO2 + H2O <=> 2 ADP + Orthophosphate + Carbamoyl phosphate (R00149, EC 6.3.4.16). Catalysed by carbamoyl-phosphate synthase (ammonia): CPS1 (129324191).
2. Carbamoyl phosphate + L-Ornithine => L-Citrulline. Carbamoyl phosphate + L-Ornithine <=> Orthophosphate + L-Citrulline (R01398, EC 2.1.3.3). Catalysed by ornithine carbamoyltransferase: OTC (129325793).
3. L-Citrulline + L-Aspartate => N-(L-Arginino)succinate. ATP + L-Citrulline + L-Aspartate <=> AMP + Diphosphate + N-(L-Arginino)succinate (R01954, EC 6.3.4.5). Catalysed by argininosuccinate synthase: ASS1 (129342120).
4. N-(L-Arginino)succinate => L-Arginine + Fumarate. N-(L-Arginino)succinate <=> Fumarate + L-Arginine (R01086, EC 4.3.2.1). Catalysed by argininosuccinate lyase: ASL (129344720).
5. L-Arginine => L-Ornithine + Urea. L-Arginine + H2O <=> L-Ornithine + Urea (R00551, EC 3.5.3.1). Catalysed by arginase: ARG2 (129324917).

Reaction sequence 3
1. D-Fructose 6-phosphate + D-Glyceraldehyde 3-phosphate <=> D-Erythrose 4-phosphate + D-Xylulose 5-phosphate (R01067, EC 2.2.1.1). Catalysed by transketolase: TKT (129329294), TKTL1 (129346243).
2. D-Erythrose 4-phosphate + D-Fructose 6-phosphate <=> Sedoheptulose 7-phosphate + D-Glyceraldehyde 3-phosphate. Sedoheptulose 7-phosphate + D-Glyceraldehyde 3-phosphate <=> D-Erythrose 4-phosphate + D-Fructose 6-phosphate (R08575, EC 2.2.1.2). Catalysed by transaldolase: TALDO1 (129324278).
3. Sedoheptulose 7-phosphate + D-Glyceraldehyde 3-phosphate <=> D-Ribose 5-phosphate + D-Xylulose 5-phosphate (R01641, EC 2.2.1.1). Catalysed by transketolase: TKT, TKTL1.
4. D-Xylulose 5-phosphate <=> D-Ribulose 5-phosphate. D-Ribulose 5-phosphate <=> D-Xylulose 5-phosphate (R01529, EC 5.1.3.1). Catalysed by ribulose-phosphate 3-epimerase: RPE (129325249).
5. D-Ribulose 5-phosphate <=> D-Ribose 5-phosphate. D-Ribose 5-phosphate <=> D-Ribulose 5-phosphate (R01056, EC 5.3.1.6). Catalysed by ribose 5-phosphate isomerase A: RPIA (129337418).

Reaction sequence 4
1. Oxaloacetate + Acetyl-CoA => Citrate. Citrate + CoA <=> Acetyl-CoA + H2O + Oxaloacetate (R00351, EC 2.3.3.1). Catalysed by citrate synthase: CS (129327444).
2. Citrate => Isocitrate. Citrate <=> cis-Aconitate + H2O (R01325, EC 4.2.1.3). Catalysed by aconitate hydratase: ACO1 (129334782), ACO2 (129335691). Then: Isocitrate <=> cis-Aconitate + H2O (R01900, EC 4.2.1.3). Catalysed by aconitate hydratase: ACO1, ACO2. Alternatively: Citrate <=> Isocitrate (R01324, EC 4.2.1.3). Catalysed by aconitate hydratase: ACO1, ACO2.
3. Isocitrate => 2-Oxoglutarate. Isocitrate + NADP+ <=> Oxalosuccinate + NADPH + H+ (R01899, EC 1.1.1.42). Catalysed by isocitrate dehydrogenase: IDH1 (129323871), IDH2 (129345444). Then: Oxalosuccinate <=> 2-Oxoglutarate + CO2 (R00268, EC 1.1.1.42). Catalysed by isocitrate dehydrogenase: IDH1, IDH2. Alternatively: Isocitrate + NADP+ <=> 2-Oxoglutarate + CO2 + NADPH + H+ (R00267, EC 1.1.1.42). Catalysed by isocitrate dehydrogenase: IDH1, IDH2. Alternatively: Isocitrate + NAD+ <=> 2-Oxoglutarate + CO2 + NADH + H+ (R00709, EC 1.1.1.41). Catalysed by isocitrate dehydrogenase (NAD+): IDH3B (129336870), IDH3A (129345668), 129346359, 129346390.

Reaction sequence 5
1. 3-Phospho-D-glycerate <=> 3-Phosphonooxypyruvate. 3-Phospho-D-glycerate + NAD+ <=> 3-Phosphonooxypyruvate + NADH + H+ (R01513, EC 1.1.1.95). Catalysed by D-3-phosphoglycerate dehydrogenase / 2-oxoglutarate reductase: PHGDH (129330287).
2. 3-Phosphonooxypyruvate <=> O-Phospho-L-serine. O-Phospho-L-serine + 2-Oxoglutarate <=> 3-Phosphonooxypyruvate + L-Glutamate (R04173, EC 2.6.1.52). Catalysed by phosphoserine aminotransferase: 129324436, PSAT1 (129334486).
3. O-Phospho-L-serine => L-Serine. O-Phospho-L-serine + H2O <=> L-Serine + Orthophosphate (R00582, EC 3.1.3.3). Catalysed by phosphoserine phosphatase: PSPH (129344625).

Reaction sequence 6
1. L-Glutamate => L-Glutamyl 5-phosphate. ATP + L-Glutamate <=> ADP + L-Glutamyl 5-phosphate (R00239, EC 2.7.2.11). Catalysed by delta-1-pyrroline-5-carboxylate synthetase: ALDH18A1 (129332286).
2. L-Glutamyl 5-phosphate => L-Glutamate 5-semialdehyde. L-Glutamate 5-semialdehyde + Orthophosphate + NADP+ <=> L-Glutamyl 5-phosphate + NADPH + H+ (R03313, EC 1.2.1.41). Catalysed by delta-1-pyrroline-5-carboxylate synthetase: ALDH18A1.
3. L-Glutamate 5-semialdehyde => (S)-1-Pyrroline-5-carboxylate. L-Glutamate 5-semialdehyde <=> (S)-1-Pyrroline-5-carboxylate + H2O (R03314). Non-enzymatic.
4. (S)-1-Pyrroline-5-carboxylate => L-Proline. L-Proline + NADP+ <=> (S)-1-Pyrroline-5-carboxylate + NADPH + H+ (R01251, EC 1.5.1.2). Catalysed by pyrroline-5-carboxylate reductase: PYCR1 (129328395), PYCR3 (129333663).

Reaction sequence 7
1. L-Serine + L-Homocysteine => L-Cystathionine. L-Serine + L-Homocysteine <=> L-Cystathionine + H2O (R01290, EC 4.2.1.22). Catalysed by cystathionine beta-synthase: 129325755, 129326686.
2. L-Cystathionine => L-Cysteine. L-Cystathionine + H2O <=> L-Cysteine + Ammonia + 2-Oxobutanoate (R01001, EC 4.4.1.1). Catalysed by cystathionine gamma-lyase: 129329652, 129329867.

Further reactions
* 3-Methyl-2-oxobutanoic acid <=> L-Valine. L-Valine + 2-Oxoglutarate <=> 3-Methyl-2-oxobutanoic acid + L-Glutamate (R01214, EC 2.6.1.42). Catalysed by branched-chain amino acid aminotransferase: BCAT1 (129336214), 129338558.
* (S)-3-Methyl-2-oxopentanoic acid <=> L-Isoleucine. L-Isoleucine + 2-Oxoglutarate <=> (S)-3-Methyl-2-oxopentanoic acid + L-Glutamate (R02199, EC 2.6.1.42). Catalysed by branched-chain amino acid aminotransferase: BCAT1, 129338558.
* L-Homocysteine => L-Methionine. 5-Methyltetrahydrofolate + L-Homocysteine <=> Tetrahydrofolate + L-Methionine (R00946, EC 2.1.1.13). Catalysed by 5-methyltetrahydrofolate--homocysteine methyltransferase: MTR (129330902).
* L-Threonine => 2-Oxobutanoate. L-Threonine <=> 2-Oxobutanoate + Ammonia (R00996, EC 4.3.1.19). Catalysed by threonine dehydratase: 129332392; L-serine/L-threonine ammonia-lyase: 129340865, 129341637.
* L-Methionine => S-Adenosyl-L-methionine. Orthophosphate + Diphosphate + S-Adenosyl-L-methionine <=> ATP + L-Methionine + H2O (R00177, EC 2.5.1.6). Catalysed by S-adenosylmethionine synthetase: MAT2B (129328915), MAT1A (129331868), 129342380.
* N-Acetylornithine => L-Ornithine. N-Acetylornithine + H2O <=> Acetate + L-Ornithine (R00669, EC 3.5.1.14). Catalysed by aminoacylase: ACY1 (129328990).
* D-Fructose 6-phosphate <=> D-Fructose 1,6-bisphosphate. ATP + D-Fructose 6-phosphate <=> ADP + D-Fructose 1,6-bisphosphate (R00756, EC 2.7.1.11). Catalysed by 6-phosphofructokinase 1: PFKL (129331958), PFKP (129337899), 129346129.
* D-Fructose 1,6-bisphosphate <=> D-Glyceraldehyde 3-phosphate. D-Fructose 1,6-bisphosphate <=> Glycerone phosphate + D-Glyceraldehyde 3-phosphate (R01068, EC 4.1.2.13). Catalysed by fructose-bisphosphate aldolase, class I: 129326135, ALDOB (129334546), ALDOA (129338576), ALDOC (129344695).
* Phenylpyruvate => L-Phenylalanine. L-Phenylalanine + 2-Oxoglutarate <=> Phenylpyruvate + L-Glutamate (R00694, EC 2.6.1.1). Catalysed by aspartate aminotransferase, cytoplasmic: GOT1 (129332810), GOT1L1 (129342486); aspartate aminotransferase, mitochondrial: GOT2 (129343920).
* 3-(4-Hydroxyphenyl)pyruvate => L-Tyrosine. L-Tyrosine + 2-Oxoglutarate <=> 3-(4-Hydroxyphenyl)pyruvate + L-Glutamate (R00734, EC 2.6.1.1). Catalysed by aspartate aminotransferase, cytoplasmic: GOT1, GOT1L1; aspartate aminotransferase, mitochondrial: GOT2.
* D-Ribose 5-phosphate => 5-Phospho-alpha-D-ribose 1-diphosphate. ATP + D-Ribose 5-phosphate <=> AMP + 5-Phospho-alpha-D-ribose 1-diphosphate (R01049, EC 2.7.6.1). Catalysed by ribose-phosphate pyrophosphokinase: PRPS2 (129325565), PRPS1 (129341671).
* Pyruvate => Oxaloacetate. ATP + Pyruvate + HCO3- <=> ADP + Orthophosphate + Oxaloacetate (R00344, EC 6.4.1.1). Catalysed by pyruvate carboxylase: PC (129338308).
* L-Aspartate <=> Oxaloacetate. L-Aspartate + 2-Oxoglutarate <=> Oxaloacetate + L-Glutamate (R00355, EC 2.6.1.1). Catalysed by aspartate aminotransferase, cytoplasmic: GOT1, GOT1L1; aspartate aminotransferase, mitochondrial: GOT2.
* L-Aspartate => L-Asparagine. ATP + L-Aspartate + L-Glutamine + H2O <=> AMP + Diphosphate + L-Asparagine + L-Glutamate (R00578, EC 6.3.5.4). Catalysed by asparagine synthase (glutamine-hydrolysing): ASNS (129337814).
* L-Glutamate => L-Glutamine. ATP + L-Glutamate + Ammonia <=> ADP + Orthophosphate + L-Glutamine (R00253, EC 6.3.1.2). Catalysed by glutamine synthetase: GLUL (129329988), 129342658.
* L-Threonine <=> Glycine. L-Threonine <=> Glycine + Acetaldehyde (R00751, EC 4.1.2.48). Catalysed by threonine aldolase: 129328846.
* Glycine <=> L-Serine. 5,10-Methylenetetrahydrofolate + Glycine + H2O <=> Tetrahydrofolate + L-Serine (R00945, EC 2.1.2.1). Catalysed by glycine hydroxymethyltransferase: SHMT1 (129340660), SHMT2 (129346367).
* L-Serine => Pyruvate. L-Serine <=> Pyruvate + Ammonia (R00220, EC 4.3.1.17, 4.3.1.19). Catalysed by threonine dehydratase: 129332392; L-serine/L-threonine ammonia-lyase: 129340865, 129341637.
* 2-Oxoglutarate <=> L-Glutamate. L-Alanine + 2-Oxoglutarate <=> Pyruvate + L-Glutamate (R00258, EC 2.6.1.2). Catalysed by alanine transaminase: GPT (129333367), GPT2 (129344135).
* (S)-1-Pyrroline-5-carboxylate => L-Proline. L-Proline + NAD+ <=> (S)-1-Pyrroline-5-carboxylate + NADH + H+ (R01248, EC 1.5.1.2). Catalysed by pyrroline-5-carboxylate reductase: PYCR1, PYCR3.
* L-Phenylalanine => L-Tyrosine. Tetrahydrobiopterin + L-Phenylalanine + Oxygen <=> Dihydrobiopterin + L-Tyrosine + H2O (R01795, EC 1.14.16.1). Catalysed by phenylalanine-4-hydroxylase: PAH (129335923).
* L-Leucine <=> 4-Methyl-2-oxopentanoate. L-Leucine + 2-Oxoglutarate <=> 4-Methyl-2-oxopentanoate + L-Glutamate (R01090, EC 2.6.1.42). Catalysed by branched-chain amino acid aminotransferase: BCAT1, 129338558.

This pathway is Biosynthesis of amino acids - Eublepharis macularius (Leopard gecko).
KEGG pathway emc01230
Class: Pathway map

This map presents a modular architecture of the biosynthesis pathways of twenty amino acids, which may be viewed as consisting of the core part and its extensions. The core part is the KEGG module for conversion of three-carbon compounds from glyceraldehyde-3P to pyruvate, together with the pathways around serine and glycine. This KEGG module is the most conserved one in the KEGG MODULE database and is found in almost all the completely sequenced genomes. The extensions are the pathways containing the reaction modules RM001, RM033, RM032, and RM002 for biosynthesis of branched-chain amino acids (left) and basic amino acids (bottom), and the pathways for biosynthesis of histidine and aromatic amino acids (top right). It is interesting to note that the so-called essential amino acids that cannot be synthesized in human and other organisms generally appear in these extensions. Furthermore, the bottom extension of basic amino acids appears to be most divergent containing multiple pathways for lysine biosynthesis and multiple gene sets for arginine biosynthesis.

Modules complete in this genome
* Serine biosynthesis, glycerate-3P => serine (M00020)
* Urea cycle (M00029)
* Cysteine biosynthesis, homocysteine + serine => cysteine (M00338)
* Citrate cycle, first carbon oxidation, oxaloacetate => 2-oxoglutarate (M00010)
* Glycolysis, core module involving three-carbon compounds (M00002)
* PRPP biosynthesis, ribose-5P => PRPP (M00005)
* Pentose phosphate pathway, non-oxidative phase, fructose-6P => ribose-5P (M00007)
* Proline biosynthesis, glutamate => proline (M00015)
* Arginine biosynthesis, ornithine => arginine (M00844)
